De Novo Triacylglycerol Biosynthesis TG(i-19:0/22:0/22:0) (SMP0039656, PW040560)

Organism: Homo sapiens
Category: Metabolite Pathway / Metabolic

Summary
A triglyceride (TG, triacylglycerol, TAG, or triacylglyceride) is an ester derived from glycerol and three fatty acids. Triglycerides are the main constituents of body fat in humans and other animals, as well as vegetable fat. They are also present in the blood to enable the bidirectional transference of adipose fat and blood glucose from the liver, and are a major component of human skin oils. (Wikipedia) De novo biosynthesis of triglycerides is also known as the phosphatidic acid pathway, and it is mainly associated with the liver and adipose tissue. All membrane-localized enzymes are coloured dark green in the image. First, dihydroxyacetone phosphate (or glycerone phosphate) from glycolysis is used by the cytosolic enzyme glycerol-3-phosphate dehydrogenase [NAD(+)] to synthesize sn-glycerol 3-phosphate. Second, the mitochondrial outer membrane enzyme glycerol-3-phosphate acyltransferase esterifies an acyl-group to the sn-1 position of sn-glycerol 3-phosphate to form 1-acyl-sn-glycerol 3-phosphate (lysophosphatidic acid or LPA). The next three steps are localized to the endoplasmic reticulum membrane. The enzyme 1-acyl-sn-glycerol-3-phosphate acyltransferase converts LPA into phosphatidic acid (1,2-diacyl-sn-glycerol 3-phosphate) by esterifying an acyl-group to the sn-2 position of the glycerol backbone. Next, magnesium-dependent phosphatidate phosphatase catalyzes the conversion of phosphatidic acid into diacylglycerol. Last, the enzyme diacylglycerol O-acyltransferase synthesizes triacylglycerol from diacylglycerol and a fatty acyl-CoA.

Reactions
1. NADH + Dihydroxyacetone phosphate + Hydrogen Ion => NAD + Glycerol 3-phosphate; enzyme: Glycerol-3-phosphate dehydrogenase [NAD(+)], cytoplasmic (GPD1)
2. Isononadecanoyl-CoA + Glycerol 3-phosphate => Coenzyme A + LPA(i-19:0/0:0); enzyme: Glycerol-3-phosphate acyltransferase 1, mitochondrial (GPAM)
3. LPA(i-19:0/0:0) + Docosanoyl-CoA => Coenzyme A + PA(i-19:0/22:0); enzyme: 1-acyl-sn-glycerol-3-phosphate acyltransferase alpha (AGPAT1)
4. Water + PA(i-19:0/22:0) => DG(i-19:0/22:0/0:0) + Phosphate; enzyme: Phosphatidate phosphatase LPIN1 (LPIN1)
5. DG(i-19:0/22:0/0:0) + Docosanoyl-CoA => Coenzyme A + TG(i-19:0/22:0/22:0); enzyme: Diacylglycerol O-acyltransferase 1 (DGAT1)

Linked pathways
Glycolysis via Dihydroxyacetone phosphate

Proteins
Glycerol-3-phosphate acyltransferase 1, mitochondrial (GPAM, Q9HCL2); Glycerol-3-phosphate dehydrogenase [NAD(+)], cytoplasmic (GPD1, P21695); 1-acyl-sn-glycerol-3-phosphate acyltransferase alpha (AGPAT1, Q99943); Diacylglycerol O-acyltransferase 1 (DGAT1, O75907); Phosphatidate phosphatase LPIN1 (LPIN1, Q14693)

Metabolites
Coenzyme A; DG(i-19:0/22:0/0:0); Dihydroxyacetone phosphate; Docosanoyl-CoA; Glycerol 3-phosphate; Hydrogen Ion; Isononadecanoyl-CoA; LPA(i-19:0/0:0); NAD; NADH; PA(i-19:0/22:0); Phosphate; TG(i-19:0/22:0/22:0); Water

References
PMID 18238778, PMID 21873652, PMID 16214399, PMID 8944226, PMID 24549054, PMID 7772607, PMID 14702039, PMID 17974005